L-asparagine degradation I in an organism or community that the file does not name
Subsystem of B_fragilis_NCTC9343 (cumbof/muODE), a genome-scale metabolic model of an organism or community that the file does not name. It holds 4 reactions and 2 genes.

reaction | equation | compartment | EC | gene rule | PMID
L-Glutamine amidohydrolase | H2O + L-Glutamine → NH3 + L-Glutamate | cytosol | 3.5.1.38, 3.5.1.1 | NC_003228_3_2823 | -
L-Asparagine amidohydrolase | H2O + L-Asparagine → NH3 + L-Aspartate | cytosol | 3.5.1.38, 3.5.1.1 | NC_003228_3_2823 | -
L-Aspartate ammonia-lyase | L-Aspartate → NH3 + Fumarate | cytosol | 4.3.1.1 | NC_003228_3_2823 or NC_003228_3_3962 | -
D-Glutamine amidohydrolase | H2O + D-Glutamine → NH3 + D-Glutamate | cytosol | 3.5.1.38, 3.5.1.1 | NC_003228_3_2823 | -